bin_7_unicycler (gzampieri/coco_paper): genome-scale metabolic model of an organism or community that the file does not name
File bin_7_unicycler.xml in the GitHub repository gzampieri/coco_paper.
Description: This model was built with CarveMe version 1.4.1

The model has 1196 reactions, 884 metabolites and 397 genes. Metabolites by compartment: cytosol 601, periplasm 150, extracellular space 133.
The model file names no subsystems; reactions are grouped by the subsystem or pathway that their identifiers have in BiGG, VMH, KEGG or MetaCyc, so a group may be only a fragment of its pathway.

Subsystems (reactions, genes):
- Exchange and demand reactions: 132, 0
- Transport, Inner Membrane: 110, 34
- Glycerophospholipid metabolism: 108, 9
- Cell Envelope Biosynthesis: 93, 26
- Transport: 75, 62
- Nucleotide Salvage Pathway: 70, 32
- Alternate Carbon Metabolism: 66, 46
- Transport, Outer Membrane Porin: 61, 1
- Cofactor and Prosthetic Group Biosynthesis: 58, 34
- Membrane Lipid Metabolism: 46, 11
- Inorganic Ion Transport and Metabolism: 22, 12
- Murein Recycling: 21, 11
- Purine and Pyrimidine Biosynthesis: 21, 23
- Transport, extracellular: 20, 10
- Arginine and proline metabolism: 17, 11
- Glycolysis / Gluconeogenesis: 17, 19
- Reactions with no subsystem: 14, 14
- Threonine and Lysine Metabolism: 13, 11
- Oxidative Phosphorylation: 13, 11
- Fatty acid synthesis: 13, 5
- Murein Biosynthesis: 10, 5
- Cysteine Metabolism: 9, 7
- Methionine Metabolism: 9, 6
- Folate Metabolism: 9, 9
- Energy Metabolism: 9, 9
- Pentose phosphate pathway: 7, 8
- Valine, leucine, and isoleucine metabolism: 7, 3
- Transport, Outer Membrane: 6, 1
- Histidine metabolism: 5, 6
- Glycine and Serine Metabolism: 5, 7
- Tyrosine, Tryptophan, and Phenylalanine Metabolism: 5, 5
- Pyruvate metabolism: 4, 6
- Citric Acid Cycle: 4, 5
- Nucleotide Metabolism: 4, 4
- Alanine and Aspartate Metabolism: 4, 4
- Nitrogen metabolism: 4, 4
- Fatty Acid Metabolism: 4, 0
- Central Metabolism: 4, 9
- Purine metabolism: 3, 1
- Sulfur metabolism: 3, 0
- Carbohydrates and related molecules: 3, 2
- ATP-driven transport: 3, 5
- 4 hydroxyphenylacetate catabolism: 3, 2
- Amino acids and related molecules: 3, 3
- Folate biosynthesis: 3, 0
- Pyrimidine catabolism: 3, 1
- Starch and sucrose metabolism: 3, 0
- Glutamate metabolism: 3, 3
- Methylglyoxal Metabolism: 3, 3
- Anaplerotic Reactions: 3, 2
- Valine, leucine and isoleucine degradation: 3, 1
- Tyrosine metabolism: 2, 0
- Nucleotides and nucleic acids: 2, 1
- Glycerolipid metabolism: 2, 2
- Aromatic Compound degradation: 2, 0
- Butanoate metabolism: 2, 1
- Secondary transporters: 2, 1
- Polyprenyl Metabolism: 2, 1
- Fructose and mannose metabolism: 2, 4
- Glycine, serine and threonine metabolism: 2, 4
- Glyoxylate Metabolism: 2, 1
- Vitamins and Cofactor Biosynthesis: 2, 2
- Biomass and maintenance functions: 2, 3
- Amino Acid Metabolism: 2, 0
- Gluconeogenesis: 2, 0
- Glycine, serine, alanine, and threonine metabolism: 2, 1
- Aromatic Compounds Degradation, B Ketoadipate pathway: 1, 1
- Benzoate degradation: 1, 1
- Aminosugars metabolism: 1, 1
- Nucleotides: 1, 1
- Thiamine metabolism: 1, 0
- IMP Biosynthesis: 1, 1
- beta-Alanine metabolism: 1, 0
- Cellulose Metabolism: 1, 0
- Pyrimidine metabolism: 1, 1
- Phosphate and sulfur: 1, 0
- Membrane bioenergetics: 1, 1
- Galactose metabolism: 1, 1
- One carbon pool by folate: 1, 2
- Glyoxylate and dicarboxylate metabolism: 1, 1
- Calvin cycle/Pentose phosphate pathway: 1, 1
- Lipids: 1, 4
- Fatty acid elongation: 1, 4
- Anaplerotic Pathway: 1, 2
- Inositol Metabolism: 1, 0
- NAD Metabolism: 1, 1
- ORN transport: 1, 1
- Glycolysis: 1, 1
- TCA cycle: 1, 1
- Propanoate metabolism: 1, 1
- Oxidoreduction of electron transfer metabolites: 1, 0
- Cofactor and Prosthetic Group Metabolism: 1, 2
- Tryptophan metabolism: 1, 2
- Aminosugar metabolism: 1, 1

Biomass reaction Biomass reaction: 0.000215957 10-Formyltetrahydrofolate + 0.497466 L-Alanine + 0.000215957 S-Adenosyl-L-methionine + 0.286451 L-Arginine + 0.233442 L-Asparagine + 0.233442 L-Aspartate + 52.4155 ATP + 0.00504062 Calcium + 0.00504062 Chloride + 0.000557809 Coenzyme A + 9.68419e-05 Co2+ + 0.129292 CTP + 0.000686609 Cu2+ + 0.0886878 L-Cysteine + 0.0253397 DATP + 0.0261638 DCTP + 0.0261638 DGTP + 0.0253397 DTTP + 0.000215957 Flavin adenine dinucleotide oxidized + 0.00650293 Fe2+ + 0.00756142 Fe3+ + 0.254849 L-Glutamine + 0.254849 L-Glutamate + 0.59329 Glycine + 0.208303 GTP + 47.0666 H2O + 0.0917461 L-Histidine + 0.281354 L-Isoleucine + 0.189029 Potassium + 0.436303 L-Leucine + 0.332324 L-Lysine + 0.148832 L-Methionine + 0.00840103 Magnesium + 0.000215957 5,10-Methylenetetrahydrofolate + 0.000669178 Mn2+ + 9.68419e-05 Menaquinol 8 + 0.00177318 Nicotinamide adenine dinucleotide + 0.000432883 Nicotinamide adenine dinucleotide phosphate + 0.179414 L-Phenylalanine + 0.214074 L-Proline + 0.000215957 Pyridoxal 5'-phosphate + 0.000215957 Riboflavin + 0.208977 L-Serine + 0.004201 Sulfate + 0.000215957 5,6,7,8-Tetrahydrofolate + 0.000215957 Thiamine diphosphate + 0.245675 L-Threonine + 0.0550478 L-Tryptophan + 0.133541 L-Tyrosine + 0.0968419 Undecaprenyl-diphospho-N-acetylmuramoyl-(N-acetylglucosamine)-L-ala-D-glu-meso-2,6-diaminopimeloyl-D-ala-D-ala + 0.139553 UTP + 0.409798 L-Valine + 0.000330231 Zinc => 52.2462 ADP + 52.2462 H+ + 52.242 Phosphate + 0.749462 Diphosphate